A KEGG organism pathway
Organism: Bacillus thuringiensis HD1011 (Prokaryotes > Bacteria > Bacilli > Bacillus)
Genes are placed on KEGG's reference pathway by orthology. The organism may not use every step.

[Interactions and regulation (reference wiring, genes placed by orthology)]
- Key: -> activation, -| inhibition, => induced expression, =| repressed expression, --- binding, -+- dissociation, ..> indirect effect, -/- lost interaction, ... state change.
- yvqK -> Cob(II)alamin (binding/association)

[Genes]
- yvqK (BF38_2697): cob(I)yrinic acid a,c-diamide adenosyltransferase [K00798; EC 2.5.1.17]
- metH (BF38_11): methionine synthase [K00548; EC 2.1.1.13]

The pathway described above: Cobalamin transport and metabolism - Bacillus thuringiensis HD1011
KEGG pathway btw04980
Class: Organismal Systems > Digestive system
